lotaustralin degradation in an organism or community that the file does not name
Subsystem of GCF_000203855.3_ASM20385v3_genomic (zimmmermann-kogadeeva-group/GEMsembler), a genome-scale metabolic model of an organism or community that the file does not name. It holds 15 reactions and 1 gene.

1. cellobiose glucohydrolase (rxn00020_c0), EC 3.2.1.21
   H2O + CELB -> 2 beta-D-Glucose  (cytosol)
   Genes: NC_004567.2_3244334_3242973

2. cellobiose glucohydrolase (rxn00222_c0), EC 3.2.1.21
   H2O + CELB -> 2 D-Glucose  (cytosol)
   Genes: NC_004567.2_3244334_3242973

3. beta-glucosidase (methyl-alpha-D-glucoside) (rxn09978_c0), EC 3.2.1.21
   H2O + alpha-Methyl-D-glucoside <-> D-Glucose + Methanol  (cytosol)
   Genes: NC_004567.2_3244334_3242973

4. beta-glucosidase (rxn09979_c0), EC 3.2.1.21
   H2O + beta-Methylglucoside <-> D-Glucose + Methanol  (cytosol)
   Genes: NC_004567.2_3244334_3242973

5. beta-D-Glucosyl-2-coumarinate glucohydrolase (rxn03402_c0), EC 3.2.1.21
   H2O + beta-D-Glucosyl-2-coumarinate -> D-Glucose + 2-Coumarinate  (cytosol)
   Genes: NC_004567.2_3244334_3242973

6. D-Glucoside glucohydrolase (rxn06403_c0), EC 3.2.1.21
   H2O + D-Glucoside -> D-Glucose + ROH  (cytosol)
   Genes: NC_004567.2_3244334_3242973

7. Cyanoglycoside glucohydrolase (rxn06823_c0), EC 3.2.1.21
   H2O + Cyanoglycoside -> D-Glucose + Cyanohydrin  (cytosol)
   Genes: NC_004567.2_3244334_3242973
   KEGG R04949; MetaNetX MNXR109242

8. cellobiose glucohydrolase (rxn15007_c0), EC 3.2.1.21
   H2O + beta-Cellobiose -> 2 beta-D-Glucose  (cytosol)
   Genes: NC_004567.2_3244334_3242973

9. cellobiose glucohydrolase (rxn15033_c0), EC 3.2.1.21
   H2O + alpha-Cellobiose -> 2 ALPHA-D-GLUCOSE  (cytosol)
   Genes: NC_004567.2_3244334_3242973

10. Cyanoglycoside glucohydrolase (rxn15501_c0), EC 3.2.1.21
   H2O + Cyanoglycoside -> beta-D-Glucose + Cyanohydrin  (cytosol)
   Genes: NC_004567.2_3244334_3242973

11. Cyanoglycoside glucohydrolase (rxn15502_c0), EC 3.2.1.21
   H2O + Cyanoglycoside -> Cyanohydrin + ALPHA-D-GLUCOSE  (cytosol)
   Genes: NC_004567.2_3244334_3242973

12. beta-D-Glucosyl-2-coumarinate glucohydrolase (rxn15505_c0), EC 3.2.1.21
   H2O + beta-D-Glucosyl-2-coumarinate -> beta-D-Glucose + 2-Coumarinate  (cytosol)
   Genes: NC_004567.2_3244334_3242973

13. beta-D-Glucosyl-2-coumarinate glucohydrolase (rxn15506_c0), EC 3.2.1.21
   H2O + beta-D-Glucosyl-2-coumarinate -> 2-Coumarinate + ALPHA-D-GLUCOSE  (cytosol)
   Genes: NC_004567.2_3244334_3242973

14. 1,4-beta-D-Glucan glucohydrolase (rxn15575_c0), EC 3.2.1.21
   H2O + Cellulose -> beta-D-Glucose  (cytosol)
   Genes: NC_004567.2_3244334_3242973

15. Extracellular cellulose degradation (rxn90112_c0), EC 3.2.1.21
   499 H2O + Cellulose-e0 -> 500 D-Glucose  (extracellular space)
   Genes: NC_004567.2_3244334_3242973